Phenylalanine metabolism in Secundilactobacillus paracollinoides
Subsystem of Lactobacillus paracollinoides strain TMW 1.1995 (Tjmoutinho/Lactobacillus), a genome-scale metabolic model of Secundilactobacillus paracollinoides. It holds 6 reactions and 9 genes.
The model file names no subsystems; reactions are grouped by the subsystem or pathway that their identifiers have in BiGG, VMH, KEGG or MetaCyc, so a group may be only a fragment of its pathway.

1. 2-phenylacetamide amidohydrolase, EC 3.5.1.4
   H2O + H+ + 2-Phenylacetamide ⇌ NH3 + PACT  (cytosol)
   Genes: 240427_._21_._peg_._1563

2. acetaldehyde:NAD+ oxidoreductase (CoA-acetylating), EC 1.2.1.10
   NAD + CoA + Acetaldehyde ⇌ NADH + Acetyl-CoA + H+  (cytosol)
   Genes: 240427_._21_._peg_._791

3. 2-Hydroxy-6-oxonona-2,4-diene-1,9-dioate succinylhydrolase, EC 3.7.1.-, 3.7.1.14
   H2O + 2-Hydroxy-6-oxonona-2,4-diene-1,9-dioate → Succinate + H+ + Oxopent-4-enoate  (cytosol)
   Genes: 240427_._21_._peg_._1736

4. 2-hydroxy-6-ketononotrienedioate hydrolase, EC 3.7.1.-, 3.7.1.14
   H2O + 2-Hydroxy-6-ketononatrienedioate → H+ + Fumarate + Oxopent-4-enoate  (cytosol)
   Genes: 240427_._21_._peg_._1736

5. (S)-3-hydroxyacyl-CoA:NAD+ oxidoreductase, EC 1.1.1.157, 1.1.1.35
   NAD + 4 H+ + (3S)-3-Hydroxyadipyl-CoA ⇌ NADH + 3-Oxoadipyl-CoA  (cytosol)
   Genes: (240427_._21_._peg_._1030 or 240427_._21_._peg_._170 or 240427_._21_._peg_._209 or 240427_._21_._peg_._3215 or 240427_._21_._peg_._384) or (240427_._21_._peg_._1030 or 240427_._21_._peg_._170 or 240427_._21_._peg_._209 or 240427_._21_._peg_._3215 or 240427_._21_._peg_._384)

6. L-Phenylalanine:2-oxoglutarate aminotransferase, EC 2.6.1.1, 2.6.1.5, 2.6.1.57
   2-Oxoglutarate + L-Phenylalanine ⇌ L-Glutamate + Phenylpyruvate  (cytosol)
   Genes: 240427_._21_._peg_._1622